One subsystem of iPfu, Genome-scale metabolic model of Pyrococcus furiosus Strain DSM 3638 (zhanglab/GEM-iPfu), a genome-scale metabolic model of an organism or community that the file does not name: 77 reactions and 132 genes.

1. Autoinducer-2 export
   AI-2 [extracellular space] <=> AI-2 [cytosol]
   Genes: PF1585 and PF1106

2. Ferrous iron Transport
   H2O [cytosol] + GTP [cytosol] + Ferrous ion (2+) [extracellular space] => Phosphate [cytosol] + GDP [cytosol] + Ferrous ion (2+) [cytosol]
   Genes: PF1763 and PF0998 and PF0114 and PF0857 and PF1177 and PF1495

3. Maltose ABC transport system
   H2O [cytosol] + ATP [cytosol] + Maltose [extracellular space] => ADP [cytosol] + Phosphate [cytosol] + Maltose [cytosol]
   Genes: PF1741 and PF1740 and PF1739
   Evidence: PMID 11115105

4. Phosphate ABC transporter
   H2O [cytosol] + ATP [cytosol] + Phosphate [extracellular space] => ADP [cytosol] + 2 Phosphate [cytosol]
   Genes: PF1003 and PF1006 and PF1007 and PF1008

5. ATP phosphohydrolase (tungstate-importing via ABC system)
   H2O [cytosol] + ATP [cytosol] + Tungstenate [extracellular space] => ADP [cytosol] + Phosphate [cytosol] + Tungstenate [cytosol]
   Genes: PF1522 and PF1467 and PF0082 and PF0081 and PF0080

6. Chloride transport
   Chloride [extracellular space] <=> Chloride [cytosol]
   Note: "Gene association for former Chloride transporter clc was incorrect, this reaction was added to allow chloride import for trace metabolites"

7. Cystein transporter
   L-Cysteine (Cys-L) [cytosol] <=> L-Cysteine (Cys-L) [extracellular space]

8. Magnesium transport
   Magnesium [extracellular space] <=> Magnesium [cytosol]
   Note: "PF1157 is the MgtE type, and PF2036 is the CorA type, but the reaction formulation should be the same"

9. Pyruvate transporter
   Pyruvate (Pyr) [cytosol] <=> Pyruvate (Pyr) [extracellular space]

10. sulfur transporter (unknown)
   Sulfur [cytosol] <=> Sulfur [extracellular space]
   Evidence: PMID 26234734

11. Trehalose ABC transport system
   H2O [cytosol] + ATP [cytosol] + alpha,alpha-Trehalose [extracellular space] => ADP [cytosol] + Phosphate [cytosol] + alpha,alpha-Trehalose [cytosol]
   Genes: PF1741 and PF1740 and PF1739
   Evidence: PMID 11115105

12. Ampicillin and other drug transport via ABC system
   H2O [cytosol] + ATP [cytosol] + Ampicillin [extracellular space] => ADP [cytosol] + Phosphate [cytosol] + Ampicillin [cytosol]
   Genes: PF1655 and PF1654

13. Arthrofactin transport via ABC system
   H2O [cytosol] + ATP [cytosol] + Arthrofactin [extracellular space] => ADP [cytosol] + Phosphate [cytosol] + Arthrofactin [cytosol]
   Genes: PF1238

14. Aspartate dipeptide transport system
   H2O [cytosol] + ATP [cytosol] + aspartate dipeptide [extracellular space] => ADP [cytosol] + Phosphate [cytosol] + aspartate dipeptide [cytosol]
   Genes: PF0194 and PF0193 and PF0192 and PF0191

15. Beta-glucoside transport via ABC system
   H2O [cytosol] + ATP [cytosol] + Liquiritin [extracellular space] => ADP [cytosol] + Phosphate [cytosol] + Liquiritin [cytosol]
   Genes: PF1211 and PF1210

16. Glycine betaine transport system
   H2O [cytosol] + ATP [cytosol] + Glycine betaine [extracellular space] => ADP [cytosol] + Phosphate [cytosol] + Glycine betaine [cytosol]
   Genes: (PF1412 and PF1411) or (PF0194 and PF0193 and PF0192 and PF0191)

17. Calcium transport via MscS
   Calcium [cytosol] <=> Calcium [extracellular space]
   Genes: PF0816 and PF0412

18. Cellobiose transport via ABC system (CbtABCDF)
   H2O [cytosol] + ATP [cytosol] + Cellobiose [extracellular space] => ADP [cytosol] + Phosphate [cytosol] + Cellobiose [cytosol]
   Genes: PF1213 and PF1212 and PF1211 and PF1210 and PF1209
   Evidence: PMID 11489849

19. Cellopentaose transport via ABC system (CbtABCDF)
   H2O [cytosol] + ATP [cytosol] + Cellopentaose [extracellular space] => ADP [cytosol] + Phosphate [cytosol] + Cellopentaose [cytosol]
   Genes: PF1213 and PF1212 and PF1211 and PF1210 and PF1209
   Evidence: PMID 11489849

20. Cellotetraose transport via ABC system (CbtABCDF)
   H2O [cytosol] + ATP [cytosol] + Cellotetraose [extracellular space] => ADP [cytosol] + Phosphate [cytosol] + Cellotetraose [cytosol]
   Genes: PF1213 and PF1212 and PF1211 and PF1210 and PF1209
   Evidence: PMID 11489849

21. Cellotriose transport via ABC system (CbtABCDF)
   H2O [cytosol] + ATP [cytosol] + Cellotriose [extracellular space] => ADP [cytosol] + Phosphate [cytosol] + Cellotriose [cytosol]
   Genes: PF1213 and PF1212 and PF1211 and PF1210 and PF1209
   Evidence: PMID 11489849

22. Chitin transporter via ABC subsystem
   H2O [cytosol] + ATP [cytosol] + Chitin(n=4) [extracellular space] <=> ADP [cytosol] + Phosphate [cytosol] + Chitin(n=4) [cytosol]
   Genes: (PF1213 or PF0361) and (PF1212 or PF0360) and PF0359 and PF0358 and PF0357
   Evidence: PMID 15136574

23. Cholesterol transport via ABC system
   H2O [cytosol] + ATP [cytosol] + Cholesterol [extracellular space] => ADP [cytosol] + Phosphate [cytosol] + Cholesterol [cytosol]
   Genes: PF0006 and PF0005

24. Ciprofloxacin export via MOP
   Sodium [extracellular space] + Ciprofloxacin [cytosol] => Sodium [cytosol] + Ciprofloxacin [extracellular space]
   Genes: PF0783

25. Cobalt transport via ABC system
   H2O [cytosol] + ATP [cytosol] + Cobalt ion [cytosol] => ADP [cytosol] + Phosphate [cytosol] + Cobalt ion [extracellular space]
   Genes: PF0529 and PF0528
   Note: "Co2+ can also be Ni2+"

26. Corrinoid protein transport via ABC system
   H2O [cytosol] + ATP [cytosol] + Co(I) corrinoid protein [extracellular space] => ADP [cytosol] + Phosphate [cytosol] + Co(I) corrinoid protein [cytosol]
   Genes: PF1774

27. Copper transport via ABC system
   H2O [cytosol] + ATP [cytosol] + Copper [extracellular space] => ADP [cytosol] + Phosphate [cytosol] + Copper [cytosol]
   Genes: PF0279 and PF0278

28. Copper/Silver P-ATPase transport
   H2O [cytosol] + ATP [cytosol] + Copper [extracellular space] + Silver [cytosol] => ADP [cytosol] + Phosphate [cytosol] + Copper [cytosol] + Silver [extracellular space]
   Genes: PF0740

29. Multidrug transport via ABC - cycloheximide
   H2O [cytosol] + ATP [cytosol] + Cycloheximide [extracellular space] => ADP [cytosol] + Phosphate [cytosol] + Cycloheximide [cytosol]
   Genes: PF1012 and PF1011
   Note: "substrate can be multiple other drugs"

30. Enterochelin transport via ABC system
   H2O [cytosol] + ATP [cytosol] + Enterochelin [extracellular space] => ADP [cytosol] + Phosphate [cytosol] + Enterochelin [cytosol]
   Genes: PF0744

31. iron (III) transport via ABC system
   H2O [cytosol] + ATP [cytosol] + Ferric ion, (Fe3+) [extracellular space] => ADP [cytosol] + Phosphate [cytosol] + Ferric ion, (Fe3+) [cytosol]
   Genes: PF0503 and PF0502 and PF0910 and PF0909

32. iron (III) dicitrate transport via ABC system
   H2O [cytosol] + ATP [cytosol] + 2 Citrate [extracellular space] + Ferric ion, (Fe3+) [extracellular space] => ADP [cytosol] + Phosphate [cytosol] + 2 Citrate [cytosol] + Ferric ion, (Fe3+) [cytosol]
   Genes: PF0909 and PF0910 and PF0911

33. Gentiobiose transport via ABC system (CbtABCDF)
   H2O [cytosol] + ATP [cytosol] + Gentiobiose [extracellular space] => ADP [cytosol] + Phosphate [cytosol] + Gentiobiose [cytosol]
   Genes: PF1213 and PF1212 and PF1211 and PF1210 and PF1209
   Evidence: PMID 11489849

34. Glutathione transport via ABC system
   H2O [cytosol] + ATP [cytosol] + Glutathione [cytosol] => ADP [cytosol] + Phosphate [cytosol] + Glutathione [extracellular space]
   Genes: PF1410 and PF1409 and PF1408

35. Na+/glutamate symport
   L-Glutamic acid (Glu-L) [extracellular space] + Sodium [extracellular space] => L-Glutamic acid (Glu-L) [cytosol] + Sodium [cytosol]
   Genes: PF1469

36. GTP transport via ABC system
   H2O [cytosol] + GTP [extracellular space] => Phosphate [cytosol] + GDP [cytosol]
   Genes: PF1695 and PF1698 and PF1697
   Note: "can also be ATP, 2-Deoxyguanosine, ITP, or XTP"

37. ABC-2 transporter with Hopene
   H2O [cytosol] + ATP [cytosol] + Diploptene [extracellular space] => ADP [cytosol] + Phosphate [cytosol] + Diploptene [cytosol]
   Genes: PF0922

38. Laminaribiose transport via ABC system (CbtABCDF)
   H2O [cytosol] + ATP [cytosol] + Laminaribiose [extracellular space] => ADP [cytosol] + Phosphate [cytosol] + Laminaribiose [cytosol]
   Genes: PF1213 and PF1212 and PF1211 and PF1210 and PF1209
   Evidence: PMID 11489849

39. MAnnose transport via ABC system
   H2O [cytosol] + ATP [cytosol] + D-Mannose [extracellular space] => ADP [cytosol] + Phosphate [cytosol] + D-Mannose [cytosol]
   Genes: PF1001 and PF1000

40. Methylthioadenosine transport via ABC system
   H2O [cytosol] + ATP [cytosol] + 5-Methylthioadenosine [extracellular space] => ADP [cytosol] + Phosphate [cytosol] + 5-Methylthioadenosine [cytosol]
   Genes: PF0068

41. Methionine dipeptide transport system
   H2O [cytosol] + ATP [cytosol] + methionine dipeptide [extracellular space] => ADP [cytosol] + Phosphate [cytosol] + methionine dipeptide [cytosol]
   Genes: PF0194 and PF0193 and PF0192 and PF0191

42. Manganese transport via ABC system
   H2O [cytosol] + ATP [cytosol] + Manganese (2+) [extracellular space] => ADP [cytosol] + Phosphate [cytosol] + Manganese (2+) [cytosol]
   Genes: PF0895 and PF0373 and PF1780 and PF1779

43. molybdate transport via ABC system
   H2O [cytosol] + ATP [cytosol] + Molybdate [extracellular space] => ADP [cytosol] + Phosphate [cytosol] + Molybdate [cytosol]
   Genes: PF1970 and PF1933 and PF1519 and PF0116 and PF0082 and PF0081 and PF0080

44. Multidrug efflux transport with Moxifloxacin
   Sodium [cytosol] + Moxifloxacin [extracellular space] => Sodium [extracellular space] + Moxifloxacin [cytosol]
   Genes: PF1354 and PF0782

45. Nickel uptake via ABC system
   H2O [cytosol] + ATP [cytosol] + Nickel(2+) [extracellular space] => ADP [cytosol] + Phosphate [cytosol] + Nickel(2+) [cytosol]
   Genes: PF0531
   Note: "Ni2+ can also be Co2+"

46. Oleandomycin transport via ABC system
   H2O [cytosol] + ATP [cytosol] + Oleandomycin [extracellular space] => ADP [cytosol] + Phosphate [cytosol] + Oleandomycin [cytosol]
   Genes: PF0036

47. Polyamine ABC transporter
   H2O [cytosol] + ATP [cytosol] + Polyamine [extracellular space] => ADP [cytosol] + Phosphate [cytosol] + Polyamine [cytosol]
   Genes: PF0852 and PF1750 and PF1520

48. Proline dipeptide transport system
   H2O [cytosol] + ATP [cytosol] + proline dipeptide [extracellular space] => ADP [cytosol] + Phosphate [cytosol] + proline dipeptide [cytosol]
   Genes: PF0194 and PF0193 and PF0192 and PF0191

49. Riboflavin transport
   Riboflavin [extracellular space] => Riboflavin [cytosol]
   Genes: PF0163

50. Sulfate tranporter via ABC subsystem
   H2O [cytosol] + ATP [cytosol] + Sulfate [extracellular space] => ADP [cytosol] + Phosphate [cytosol] + Sulfate [cytosol]
   Genes: PF0082 and PF0081 and PF0080

51. Sophorose transport via ABC system (CbtABCDF)
   H2O [cytosol] + ATP [cytosol] + Sophorose [extracellular space] => ADP [cytosol] + Phosphate [cytosol] + Sophorose [cytosol]
   Genes: PF1213 and PF1212 and PF1211 and PF1210 and PF1209
   Evidence: PMID 11489849

52. Sulfite transport via TDT
   Sulfite [cytosol] => Sulfite [extracellular space]
   Genes: PF2061 and PF1888 and PF1887

53. Thiamin transport via ABC system
   H2O [cytosol] + ATP [cytosol] + Thiamine [extracellular space] => ADP [cytosol] + Phosphate [cytosol] + Thiamine [cytosol]
   Genes: PF1751 and PF1518

54. Tricarboxylate Transporter
   Pyrrolo-quinoline quinone (PQQ) [extracellular space] + Sodium [extracellular space] => Pyrrolo-quinoline quinone (PQQ) [cytosol] + Sodium [cytosol]
   Genes: PF0106

55. Inorganic phosphate transporter
   Phosphate [extracellular space] + Proton (H+) [extracellular space] => Phosphate [cytosol] + Proton (H+) [cytosol]
   Genes: PF1178 and PF1020

56. The K+ Transporter (Trk) Family
   Proton (H+) [extracellular space] + potassium [extracellular space] <=> Proton (H+) [cytosol] + potassium [cytosol]
   Genes: PF0175 and PF1856

57. small neutral amino acid transporter, SnatA (Alanine)
   L-Alanine (Ala-L) [cytosol] + Proton (H+) [cytosol] <=> L-Alanine (Ala-L) [extracellular space] + Proton (H+) [extracellular space]
   Genes: PF0745
   Evidence: PMID 12761179

58. Alanine symporter via AGCS
   L-Alanine (Ala-L) [extracellular space] + Sodium [extracellular space] => L-Alanine (Ala-L) [cytosol] + Sodium [cytosol]
   Genes: PF0514
   Evidence: PMID 10926494

59. Auxin efflux carrier
   Proton (H+) [extracellular space] + Acremoauxin A [cytosol] => Proton (H+) [cytosol] + Acremoauxin A [extracellular space]
   Genes: PF0449

60. Biotin uptake
   Proton (H+) [extracellular space] + Biotin [extracellular space] <=> Proton (H+) [cytosol] + Biotin [cytosol]
   Genes: PF1677

61. Colistin transport via MFS
   Proton (H+) [extracellular space] + Colistin sodium methanesulfonate [extracellular space] <=> Proton (H+) [cytosol] + Colistin sodium methanesulfonate [cytosol]
   Genes: PF1350 and PF0981 and PF0826 and PF0698 and PF0697 and PF0606 and PF0443
   Note: "H+ can also be Na+"

62. Fructose transport via MFS
   Proton (H+) [extracellular space] + D-Fructose [extracellular space] <=> Proton (H+) [cytosol] + D-Fructose [cytosol]
   Genes: PF1799
   Note: "H+ can also be Na+"

63. Galactose transport via DMT
   Proton (H+) [extracellular space] + D-Galactose [extracellular space] <=> Proton (H+) [cytosol] + D-Galactose [cytosol]
   Genes: PF1775
   Note: "H+ can also be Na+"

64. Small neutral amino acid transporter, SnatA (Glycine)
   L-Glycine (Gly-L) [cytosol] + Proton (H+) [cytosol] <=> L-Glycine (Gly-L) [extracellular space] + Proton (H+) [extracellular space]
   Genes: PF0745
   Evidence: PMID 12761179

65. Choline uptake transporter
   Proton (H+) [extracellular space] + Choline [extracellular space] => Proton (H+) [cytosol] + Choline [cytosol]
   Genes: PF1144

66. Lactose transport via MFS
   Proton (H+) [extracellular space] + Lactose [extracellular space] <=> Proton (H+) [cytosol] + Lactose [cytosol]
   Genes: PF0947 and PF0945
   Note: "H+ can also be Na+; lactose can also be glucose"

67. Sodium-proton transport via CPA3
   2 Proton (H+) [cytosol] + Sodium [extracellular space] <=> 2 Proton (H+) [extracellular space] + Sodium [cytosol]
   Genes: PF2032 or (PF1153 and PF1152 and PF1151 and PF1150 and PF1149 and PF1148 and PF1147)
   Evidence: PMID 34484150
   Note: "Na+ can be K+ or Li+. Revised to used two protons based on pmid:34484150"

68. Cytosine transport via NCS1
   Proton (H+) [extracellular space] + Cytosine [extracellular space] => Proton (H+) [cytosol] + Cytosine [cytosol]
   Genes: PF1336

69. Multidrug efflux via Major Facilitator with Quinolone
   Proton (H+) [extracellular space] + Quinolin-2-ol [extracellular space] <=> Proton (H+) [cytosol] + Quinolin-2-ol [cytosol]
   Genes: PF0143 and PF0140
   Note: "H+ can also be Na+"

70. small neutral amino acid transporter, SnatA (Alanine)
   L-Serine (Ser-L) [cytosol] + Proton (H+) [cytosol] => L-Serine (Ser-L) [extracellular space] + Proton (H+) [extracellular space]
   Genes: PF0745
   Evidence: PMID 12761179

71. L-glutamate transport via proton symport
   L-Glutamic acid (Glu-L) [extracellular space] + Proton (H+) [extracellular space] => L-Glutamic acid (Glu-L) [cytosol] + Proton (H+) [cytosol]
   Genes: PF0520 or PF1469

72. small neutral amino acid transporter, SnatA (Alanine)
   Proton (H+) [cytosol] + L-Threonine (Thr-L) [cytosol] <=> Proton (H+) [extracellular space] + L-Threonine (Thr-L) [extracellular space]
   Genes: PF0745
   Evidence: PMID 12761179

73. Methylamine transport via DMT
   Proton (H+) [extracellular space] + Methylamine [extracellular space] => Proton (H+) [cytosol] + Methylamine [cytosol]
   Genes: PF2043 and PF1671 and PF1371 and PF0486 and PF0371

74. Sucrose transport via MFS
   Proton (H+) [extracellular space] + Sucrose [extracellular space] => Proton (H+) [cytosol] + Sucrose [cytosol]
   Genes: PF2002
   Note: "H+ can also be Na+"

75. Tetracycline transport via RND
   Proton (H+) [extracellular space] + Tetracycline [cytosol] => Proton (H+) [cytosol] + Tetracycline [extracellular space]
   Genes: PF0262

76. Uric acid transport via ABC system
   Proton (H+) [extracellular space] + Urate [extracellular space] => Proton (H+) [cytosol] + Urate [cytosol]
   Genes: PF1240

77. zinc transport out via antiport
   Zinc [cytosol] + Proton (H+) [extracellular space] + potassium [extracellular space] => Zinc [extracellular space] + Proton (H+) [cytosol] + potassium [cytosol]
   Genes: PF0558

Subsystem: "Transport"